Tetrahydrobiopterin metabolism in Escherichia coli O104 H4 str Ec12 0465
Subsystem of AGORA2 Escherichia coli O104 H4 str Ec12 0465, a genome-scale metabolic model of Escherichia coli O104 H4 str Ec12 0465, version 2.01. It holds 3 reactions and 2 genes.

1. 6, 7-Dihydropteridine Reductase, EC 1.5.1.34
   6,7-dihydrobiopterin + H+ + NADH → NAD+ + 5,6,7,8-tetrahydrobiopterin  (cytosol)
   Genes: AK820_RS04520

2. GTP Cyclohydrolase I, EC 3.5.4.16
   GTP + H2O → 7,8-dihydroneopterin 3-triphosphate(4-) + Formate + H+  (cytosol)
   Genes: 1240778.3.2973_1.peg

3. NADPH:6, 7-Dihydropteridine Oxidoreductase Ec:1.5.1.34
   6,7-dihydrobiopterin + H+ + NADPH → NADP+ + 5,6,7,8-tetrahydrobiopterin  (cytosol)
   Genes: AK820_RS04520

Genes: AK820_RS04520, 1240778.3.2973_1.peg